Nitrogen metabolism in Neosartorya fumigata (strain ATCC MYA-4609 / Af293 / CBS 101355 / FGSC A1100)
Subsystem of Path2Models BMID000000141325, a genome-scale metabolic model of Neosartorya fumigata (strain ATCC MYA-4609 / Af293 / CBS 101355 / FGSC A1100). It holds 14 reactions and 22 genes.
The model assigns no subsystems; reactions are grouped by the KEGG pathway of their KEGG reaction, so a group may be only a fragment of its pathway. Arrows are two-way because the pipeline did not curate directions.

1. L-Glutamate:ammonia ligase (ADP-forming) (MNXR32767_i), EC 6.3.1.2
   H(+) + L-glutamine zwitterion + ADP + phosphate ⇌ NH4(+) + ATP + L-glutamate  (intracellular)
   Genes: AFUA_2G15390 or AFUA_4G03710 or glnA or AFUA_6G03530

2. L-Glutamate:NADP+ oxidoreductase (transaminating) (MNXR31609_i), EC 1.4.1.13
   H(+) + 2-oxoglutarate + L-glutamine zwitterion + NADPH ⇌ NADP(+) + 2 L-glutamate  (intracellular)
   Genes: AFUA_1G07380 or AFUA_1G04160 or AFUA_2G06000 or AFUA_4G06620 or AFUA_6G02490

3. L-glutamate:NAD+ oxidoreductase (transaminating) (MNXR31608_i), EC 1.4.1.14
   H(+) + NADH(2-) + 2-oxoglutarate + L-glutamine zwitterion ⇌ NAD(+) + 2 L-glutamate  (intracellular)
   Genes: AFUA_1G07380 or AFUA_1G04160 or AFUA_2G06000 or AFUA_4G06620 or AFUA_6G02490

4. L-glutamate:NAD+ oxidoreductase (deaminating) (MNXR32818_i), EC 1.4.1.2, 1.4.1.3, 1.4.1.4
   H2O + NAD(+) + L-glutamate ⇌ H(+) + NADH(2-) + NH4(+) + 2-oxoglutarate  (intracellular)
   Genes: AFUA_2G06000 or AFUA_4G06620 or AFUA_1G04160 or AFUA_1G07380 or AFUA_6G02490

5. L-Glutamate:NADP+ oxidoreductase (deaminating) (MNXR33333_i), EC 1.4.1.13, 1.4.1.2, 1.4.1.3, 1.4.1.4
   H2O + NADP(+) + L-glutamate ⇌ H(+) + NH4(+) + 2-oxoglutarate + NADPH  (intracellular)
   Genes: AFUA_4G06620 or AFUA_1G04160 or AFUA_1G07380 or AFUA_2G06000 or AFUA_6G02490

6. Formamide amidohydrolase (MNXR2273_i), EC 3.5.1.49
   formamide + H2O ⇌ NH4(+) + formate  (intracellular)
   Genes: fmdS

7. NIRBD-RXN.c (MNXR55793_i), EC 1.6.6.-, 1.7.1.4
   5 H(+) + 3 NADH(2-) + nitrite ⇌ NH4(+) + 2 H2O + 3 NAD(+)  (intracellular)
   Genes: niiA

8. nitrite:NAD+ oxidoreductase (MNXR10236_i), EC 1.17.3.2, 1.7.1.1, 1.7.1.2
   H(+) + NADH(2-) + nitrate ⇌ nitrite + H2O + NAD(+)  (intracellular)
   Genes: cbr1 or AFUA_5G10420 or AFUA_6G04980

9. nitrite:NADP+ oxidoreductase (MNXR6576_i), EC 1.7.1.1, 1.7.1.2, 1.7.1.3
   H(+) + nitrate + NADPH ⇌ nitrite + H2O + NADP(+)  (intracellular)
   Genes: niaD

10. Nitrite reductase (NAD(P)H) (MNXR55794_i), EC 1.7.1.4
   5 H(+) + nitrite + 3 NADPH ⇌ NH4(+) + 2 H2O + 3 NADP(+)  (intracellular)
   Genes: niiA

11. Nitrile aminohydrolase (MNXR14622_i), EC 3.5.5.1, 3.5.5.2, 3.5.5.5, 3.5.5.7
   2 H2O + a nitrile ⇌ NH4(+) + fatty acid anion  (intracellular)
   Genes: AFUA_6G13450

12. ethylnitronate:oxygen 2-oxidoreductase (nitrite-forming) (MNXR59104_i), EC 1.13.12.16
   H(+) + nitrite + H2O + flavin mononucleotide + acetaldehyde ⇌ FMNH2 + nitroethane + dioxygen  (intracellular)
   Genes: AFUA_2G17430 or AFUA_7G03850

13. carbonate hydro-lyase (carbon-dioxide-forming) (MNXR2856_i), EC 1.6.5.4, 4.2.1.1
   H(+) + bicarbonate ⇌ CO(2) + H2O  (intracellular)
   Genes: cafC or cafA or cafB

14. Cyanate C-N-lyase (MNXR8787_i), EC 4.2.1.104
   H(+) + CO(2) + carbamate ⇌ H(+) + isocyanic acid + bicarbonate  (intracellular)
   Genes: cyn1

Genes: AFUA_1G07380, AFUA_1G04160, AFUA_2G06000, AFUA_4G06620, AFUA_6G02490, AFUA_2G15390, AFUA_4G03710, glnA, AFUA_6G03530, fmdS, cbr1, AFUA_5G10420, AFUA_6G04980, niaD, AFUA_2G17430, AFUA_7G03850, niiA, AFUA_6G13450, cafC, cafA, cafB, cyn1